One subsystem of Bordetella pertussis Tohama I (ModelSEED/ProjectNotebooks), a genome-scale metabolic model of Bordetella pertussis Tohama I: 7 reactions and 5 genes.
The model file names no subsystems; reactions are grouped by the subsystem or pathway that their identifiers have in BiGG, VMH, KEGG or MetaCyc, so a group may be only a fragment of its pathway.

1. D-Glucosamine 1-phosphate 1,6-phosphomutase, EC 5.4.2.10
   D-Glucosamine1-phosphate ⇌ D-Glucosamine phosphate  (cytosol)
   Genes: peg_937

2. Acetyl-CoA:D-glucosamine-1-phosphate N-acetyltransferase, EC 2.3.1.157
   D-Glucosamine1-phosphate + Acetyl-CoA → N-Acetyl-D-glucosamine1-phosphate + H+ + CoA  (cytosol)
   Genes: peg_3303

3. UTP:N-acetyl-alpha-D-glucosamine-1-phosphate uridylyltransferase, EC 2.7.7.23
   UTP + N-Acetyl-D-glucosamine1-phosphate ⇌ PPi + UDP-N-acetylglucosamine  (cytosol)
   Genes: peg_3303

4. UDP-N-acetyl-D-glucosamine 2-epimerase, EC 3.2.1.183, 5.1.3.14
   UDP-N-acetylglucosamine + H2O ⇌ N-Acetyl-D-mannosamine + UDP  (cytosol)
   Genes: peg_72

5. UDP-N-acetyl-D-glucosamine 2-epimerase, EC 5.1.3.14
   UDP-N-acetylglucosamine ⇌ UDP-N-acetyl-D-mannosamine  (cytosol)
   Genes: peg_72

6. Phosphoenolpyruvate:UDP-N-acetyl-D-glucosamine, EC 2.5.1.7
   Phosphoenolpyruvate + UDP-N-acetylglucosamine ⇌ UDP-N-acetylglucosamine enolpyruvate + H+ + Phosphate  (cytosol)
   Genes: peg_3337

7. UDP-N-acetylmuramate:NADP+ oxidoreductase, EC 1.1.1.158, 1.3.1.98
   UDP-N-acetylglucosamine enolpyruvate + NADPH + H+ → NADP + UDP-MurNAc  (cytosol)
   Genes: peg_2211

Genes: peg_937, peg_3303, peg_72, peg_3337, peg_2211

Subsystem: Amino sugar and nucleotide sugar metabolism